# Degradation of aromatic compounds - Candidatus Arsenophonus nilaparvatae HZAU 001
KEGG pathway aniv01220
Organism: Candidatus Arsenophonus nilaparvatae HZAU 001
The steps and any description are KEGG's general ones. This genome's genes are matched to them by orthology.
Only part of this genome's gene assignments is listed here.
Class: Pathway map

Microorganisms are known to be capable of degrading diverse chemical substances including man-made chemicals in the environment that are mostly aromatic compounds. This diagram illustrates combination patterns of reaction modules for biodegradation of aromatic compounds, consisting of three main types of ring dihydroxylation modules, followed by meta- or ortho-cleavage modules, together with an optional preprocessing module for converting methyl group to carboxyl group on the aromatic ring.

Reactions:
  Acetaldehyde => Acetyl-CoA. Acetaldehyde + CoA + NAD+ <=> Acetyl-CoA + NADH + H+ (R00228, EC 1.2.1.10). Catalysed by acetaldehyde dehydrogenase / alcohol dehydrogenase: adhE (WH390_06550).
  1-Hydroxymethylnaphthalene => 1-Naphthaldehyde. 1-Hydroxymethylnaphthalene + NAD+ <=> 1-Naphthaldehyde + NADH + H+ (R06917, EC 1.1.1.1). Catalysed by acetaldehyde dehydrogenase / alcohol dehydrogenase: adhE.
  (2-Naphthyl)methanol => 2-Naphthaldehyde. (2-Naphthyl)methanol + NAD+ <=> 2-Naphthaldehyde + NADH + H+ (R06927, EC 1.1.1.1). Catalysed by acetaldehyde dehydrogenase / alcohol dehydrogenase: adhE.
